Fatty acid metabolism - Thermoplasma acidophilum
KEGG pathway tac01212
Organism: Thermoplasma acidophilum (Prokaryotes > Archaea > Thermoplasmatota > Thermoplasma)
The steps and any description are KEGG's general ones. This genome's genes are matched to them by orthology.
Class: Pathway map

[Reactions]
Acetoacetyl-[acp] => (3R)-3-Hydroxybutanoyl-[acyl-carrier protein]. (3R)-3-Hydroxybutanoyl-[acyl-carrier protein] + NADP+ <=> Acetoacetyl-[acp] + NADPH + H+ (R04533, EC 1.1.1.100). Catalysed by 3-oxoacyl-[acyl-carrier protein] reductase: fabG (Ta0251), fabG (Ta0441), 3-oxoacyl-ACP reductase (Ta0822).
3-Oxohexanoyl-[acp] => (3R)-3-Hydroxyhexanoyl-[acyl-carrier protein]. (3R)-3-Hydroxyhexanoyl-[acyl-carrier protein] + NADP+ <=> 3-Oxohexanoyl-[acp] + NADPH + H+ (R04953, EC 1.1.1.100). Catalysed by 3-oxoacyl-[acyl-carrier protein] reductase: fabG, 3-oxoacyl-ACP reductase.
3-Oxooctanoyl-[acp] => (3R)-3-Hydroxyoctanoyl-[acyl-carrier protein]. (3R)-3-Hydroxyoctanoyl-[acyl-carrier protein] + NADP+ <=> 3-Oxooctanoyl-[acp] + NADPH + H+ (R04536, EC 1.1.1.100). Catalysed by 3-oxoacyl-[acyl-carrier protein] reductase: fabG, 3-oxoacyl-ACP reductase.
3-Oxodecanoyl-[acp] => (3R)-3-Hydroxydecanoyl-[acyl-carrier protein]. (3R)-3-Hydroxydecanoyl-[acyl-carrier protein] + NADP+ <=> 3-Oxodecanoyl-[acp] + NADPH (R04534, EC 1.1.1.100). Catalysed by 3-oxoacyl-[acyl-carrier protein] reductase: fabG, 3-oxoacyl-ACP reductase.
3-Oxododecanoyl-[acp] => (3R)-3-Hydroxydodecanoyl-[acyl-carrier protein]. (3R)-3-Hydroxydodecanoyl-[acyl-carrier protein] + NADP+ <=> 3-Oxododecanoyl-[acp] + NADPH + H+ (R04964, EC 1.1.1.100). Catalysed by 3-oxoacyl-[acyl-carrier protein] reductase: fabG, 3-oxoacyl-ACP reductase.
3-Oxotetradecanoyl-[acp] => (3R)-3-Hydroxytetradecanoyl-[acyl-carrier protein]. (3R)-3-Hydroxytetradecanoyl-[acyl-carrier protein] + NADP+ <=> 3-Oxotetradecanoyl-[acp] + NADPH + H+ (R04566, EC 1.1.1.100). Catalysed by 3-oxoacyl-[acyl-carrier protein] reductase: fabG, 3-oxoacyl-ACP reductase.
3-Oxohexadecanoyl-[acp] => (3R)-3-Hydroxypalmitoyl-[acyl-carrier protein]. (3R)-3-Hydroxypalmitoyl-[acyl-carrier protein] + NADP+ <=> 3-Oxohexadecanoyl-[acp] + NADPH + H+ (R04543, EC 1.1.1.100). Catalysed by 3-oxoacyl-[acyl-carrier protein] reductase: fabG, 3-oxoacyl-ACP reductase.
3-Oxopalmitoyl-CoA <=> Tetradecanoyl-CoA + Acetyl-CoA. Tetradecanoyl-CoA + Acetyl-CoA <=> CoA + 3-Oxopalmitoyl-CoA (R03991, EC 2.3.1.16). Catalysed by acetyl-CoA acyltransferase: Ta0296.
3-Oxotetradecanoyl-CoA <=> Lauroyl-CoA + Acetyl-CoA. Lauroyl-CoA + Acetyl-CoA <=> CoA + 3-Oxotetradecanoyl-CoA (R03858, EC 2.3.1.16). Catalysed by acetyl-CoA acyltransferase: Ta0296.
3-Oxododecanoyl-CoA <=> Decanoyl-CoA + Acetyl-CoA. Decanoyl-CoA + Acetyl-CoA <=> CoA + 3-Oxododecanoyl-CoA (R04742, EC 2.3.1.16). Catalysed by acetyl-CoA acyltransferase: Ta0296.
3-Oxodecanoyl-CoA <=> Octanoyl-CoA + Acetyl-CoA. Octanoyl-CoA + Acetyl-CoA <=> CoA + 3-Oxodecanoyl-CoA (R03778, EC 2.3.1.16). Catalysed by acetyl-CoA acyltransferase: Ta0296.
3-Oxooctanoyl-CoA <=> Hexanoyl-CoA + Acetyl-CoA. Hexanoyl-CoA + Acetyl-CoA <=> CoA + 3-Oxooctanoyl-CoA (R04747, EC 2.3.1.16). Catalysed by acetyl-CoA acyltransferase: Ta0296.
3-Oxohexanoyl-CoA <=> Butanoyl-CoA + Acetyl-CoA. Acetyl-CoA + Butanoyl-CoA <=> CoA + 3-Oxohexanoyl-CoA (R01177, EC 2.3.1.16, 2.3.1.9). Catalysed by acetyl-CoA C-acetyltransferase: Ta0030, Ta0351, Ta0582, Ta1456; acetyl-CoA acyltransferase: Ta0296.
Acetoacetyl-CoA <=> Acetyl-CoA. 2 Acetyl-CoA <=> CoA + Acetoacetyl-CoA (R00238, EC 2.3.1.16, 2.3.1.9). Catalysed by acetyl-CoA C-acetyltransferase: Ta0030, Ta0351, Ta0582, Ta1456; acetyl-CoA acyltransferase: Ta0296.
3-Oxostearoyl-[acp] => (3R)-3-Hydroxyoctadecanoyl-[acyl-carrier protein]. 3-Oxostearoyl-[acp] + NADPH + H+ <=> (3R)-3-Hydroxyoctadecanoyl-[acyl-carrier protein] + NADP+ (R07763, EC 1.1.1.100). Catalysed by 3-oxoacyl-[acyl-carrier protein] reductase: fabG, 3-oxoacyl-ACP reductase.
